One subsystem of universe_draft (cdanielmachado/carveme), a genome-scale metabolic model of an organism or community that the file does not name: 1716 reactions (part 5 of 9).
The model file names no subsystems; reactions are grouped by the subsystem or pathway that their identifiers have in BiGG, VMH, KEGG or MetaCyc, so a group may be only a fragment of its pathway.

- Bicarbonate [cytosol] + Gchola c [extracellular space] + S-glutathionyl-2-4-dinitrobenzene [cytosol] <=> Bicarbonate [extracellular space] + Gchola c [cytosol] + S-glutathionyl-2-4-dinitrobenzene [extracellular space]. Resistance-Nodulation-Cell Division (RND) TCDB:2.A.60.1.14, no gene assigned.
- Bicarbonate [cytosol] + Taurocholic acid [extracellular space] + S-glutathionyl-2-4-dinitrobenzene [cytosol] <=> Taurocholic acid [cytosol] + Bicarbonate [extracellular space] + S-glutathionyl-2-4-dinitrobenzene [extracellular space]. Resistance-Nodulation-Cell Division (RND) TCDB:2.A.60.1.14, no gene assigned.
- Bicarbonate [cytosol] + Tdchola c [extracellular space] + S-glutathionyl-2-4-dinitrobenzene [cytosol] <=> Bicarbonate [extracellular space] + Tdchola c [cytosol] + S-glutathionyl-2-4-dinitrobenzene [extracellular space]. Resistance-Nodulation-Cell Division (RND) TCDB:2.A.60.1.14, no gene assigned.
- Bicarbonate [cytosol] + S-glutathionyl-2-4-dinitrobenzene [cytosol] + Taurolithocholate [extracellular space] <=> Bicarbonate [extracellular space] + S-glutathionyl-2-4-dinitrobenzene [extracellular space] + Taurolithocholate [cytosol]. Resistance-Nodulation-Cell Division (RND) TCDB:2.A.60.1.14, no gene assigned.
- 2 Sodium [extracellular space] + Taurolithocholate [extracellular space] <=> 2 Sodium [cytosol] + Taurolithocholate [cytosol]. Glycoside-Pentoside-Hexuronide (GPH):Cation Symporter TCDB:2.A.28.1.1, no gene assigned.
- Reduced glutathione [cytosol] + Bicarbonate [cytosol] + Taurolithocholate [extracellular space] <=> Reduced glutathione [extracellular space] + Bicarbonate [extracellular space] + Taurolithocholate [cytosol]. Resistance-Nodulation-Cell Division (RND) TCDB:2.A.60.1.14, no gene assigned.
- Bicarbonate [cytosol] + Glutathionyl-leuc4 [cytosol] + Taurolithocholate [extracellular space] <=> Bicarbonate [extracellular space] + Glutathionyl-leuc4 [extracellular space] + Taurolithocholate [cytosol]. Resistance-Nodulation-Cell Division (RND) TCDB:2.A.60.1.14, no gene assigned.
- Bicarbonate [cytosol] + S-glutathionyl-ethacrynic-acid [cytosol] + Taurolithocholate [extracellular space] <=> Bicarbonate [extracellular space] + S-glutathionyl-ethacrynic-acid [extracellular space] + Taurolithocholate [cytosol]. Resistance-Nodulation-Cell Division (RND) TCDB:2.A.60.1.14, no gene assigned.
- Bicarbonate [cytosol] + S-glutathionyl-ethacrynic-acid [cytosol] + Glycolithocholate [extracellular space] <=> Bicarbonate [extracellular space] + S-glutathionyl-ethacrynic-acid [extracellular space] + Glycolithocholate [cytosol]. Resistance-Nodulation-Cell Division (RND) TCDB:2.A.60.1.14, no gene assigned.
- 2 Sodium [extracellular space] + Glycolithocholate [extracellular space] <=> 2 Sodium [cytosol] + Glycolithocholate [cytosol]. Glycoside-Pentoside-Hexuronide (GPH):Cation Symporter TCDB:2.A.28.1.1, no gene assigned.
- Reduced glutathione [cytosol] + Bicarbonate [cytosol] + Glycolithocholate [extracellular space] <=> Reduced glutathione [extracellular space] + Bicarbonate [extracellular space] + Glycolithocholate [cytosol]. Resistance-Nodulation-Cell Division (RND) TCDB:2.A.60.1.14, no gene assigned.
- Bicarbonate [cytosol] + Glutathionyl-leuc4 [cytosol] + Glycolithocholate [extracellular space] <=> Bicarbonate [extracellular space] + Glutathionyl-leuc4 [extracellular space] + Glycolithocholate [cytosol]. Resistance-Nodulation-Cell Division (RND) TCDB:2.A.60.1.14, no gene assigned.
- Bicarbonate [cytosol] + S-glutathionyl-2-4-dinitrobenzene [cytosol] + Glycolithocholate [extracellular space] <=> Bicarbonate [extracellular space] + S-glutathionyl-2-4-dinitrobenzene [extracellular space] + Glycolithocholate [cytosol]. Resistance-Nodulation-Cell Division (RND) TCDB:2.A.60.1.14, no gene assigned.
- Bicarbonate [cytosol] + S-glutathionyl-2-4-dinitrobenzene [cytosol] + Ursodeoxycholate [extracellular space] <=> Bicarbonate [extracellular space] + S-glutathionyl-2-4-dinitrobenzene [extracellular space] + Ursodeoxycholate [cytosol]. Resistance-Nodulation-Cell Division (RND) TCDB:2.A.60.1.14, no gene assigned.
- Reduced glutathione [cytosol] + Bicarbonate [cytosol] + Ursodeoxycholate [extracellular space] <=> Reduced glutathione [extracellular space] + Bicarbonate [extracellular space] + Ursodeoxycholate [cytosol]. Resistance-Nodulation-Cell Division (RND) TCDB:2.A.60.1.14, no gene assigned.
- Bicarbonate [cytosol] + Glutathionyl-leuc4 [cytosol] + Ursodeoxycholate [extracellular space] <=> Bicarbonate [extracellular space] + Glutathionyl-leuc4 [extracellular space] + Ursodeoxycholate [cytosol]. Resistance-Nodulation-Cell Division (RND) TCDB:2.A.60.1.14, no gene assigned.
- Bicarbonate [cytosol] + S-glutathionyl-ethacrynic-acid [cytosol] + Ursodeoxycholate [extracellular space] <=> Bicarbonate [extracellular space] + S-glutathionyl-ethacrynic-acid [extracellular space] + Ursodeoxycholate [cytosol]. Resistance-Nodulation-Cell Division (RND) TCDB:2.A.60.1.14, no gene assigned.
- Bicarbonate [cytosol] + S-glutathionyl-ethacrynic-acid [cytosol] + Tauroursodeoxycholate [extracellular space] <=> Bicarbonate [extracellular space] + S-glutathionyl-ethacrynic-acid [extracellular space] + Tauroursodeoxycholate [cytosol]. Resistance-Nodulation-Cell Division (RND) TCDB:2.A.60.1.14, no gene assigned.
- 2 Sodium [extracellular space] + Tauroursodeoxycholate [extracellular space] <=> 2 Sodium [cytosol] + Tauroursodeoxycholate [cytosol]. Glycoside-Pentoside-Hexuronide (GPH):Cation Symporter TCDB:2.A.28.1.1, no gene assigned.
- Reduced glutathione [cytosol] + Bicarbonate [cytosol] + Tauroursodeoxycholate [extracellular space] <=> Reduced glutathione [extracellular space] + Bicarbonate [extracellular space] + Tauroursodeoxycholate [cytosol]. Resistance-Nodulation-Cell Division (RND) TCDB:2.A.60.1.14, no gene assigned.
- Bicarbonate [cytosol] + Glutathionyl-leuc4 [cytosol] + Tauroursodeoxycholate [extracellular space] <=> Bicarbonate [extracellular space] + Glutathionyl-leuc4 [extracellular space] + Tauroursodeoxycholate [cytosol]. Resistance-Nodulation-Cell Division (RND) TCDB:2.A.60.1.14, no gene assigned.
- Bicarbonate [cytosol] + S-glutathionyl-2-4-dinitrobenzene [cytosol] + Tauroursodeoxycholate [extracellular space] <=> Bicarbonate [extracellular space] + S-glutathionyl-2-4-dinitrobenzene [extracellular space] + Tauroursodeoxycholate [cytosol]. Resistance-Nodulation-Cell Division (RND) TCDB:2.A.60.1.14, no gene assigned.
- Bicarbonate [cytosol] + S-glutathionyl-2-4-dinitrobenzene [cytosol] + Glycoursodeoxycholate [extracellular space] <=> Bicarbonate [extracellular space] + S-glutathionyl-2-4-dinitrobenzene [extracellular space] + Glycoursodeoxycholate [cytosol]. Resistance-Nodulation-Cell Division (RND) TCDB:2.A.60.1.14, no gene assigned.
- 2 Sodium [extracellular space] + Glycoursodeoxycholate [extracellular space] <=> 2 Sodium [cytosol] + Glycoursodeoxycholate [cytosol]. Glycoside-Pentoside-Hexuronide (GPH):Cation Symporter TCDB:2.A.28.1.1, no gene assigned.
- Reduced glutathione [cytosol] + Bicarbonate [cytosol] + Glycoursodeoxycholate [extracellular space] <=> Reduced glutathione [extracellular space] + Bicarbonate [extracellular space] + Glycoursodeoxycholate [cytosol]. Resistance-Nodulation-Cell Division (RND) TCDB:2.A.60.1.14, no gene assigned.
- Bicarbonate [cytosol] + Glutathionyl-leuc4 [cytosol] + Glycoursodeoxycholate [extracellular space] <=> Bicarbonate [extracellular space] + Glutathionyl-leuc4 [extracellular space] + Glycoursodeoxycholate [cytosol]. Resistance-Nodulation-Cell Division (RND) TCDB:2.A.60.1.14, no gene assigned.
- Bicarbonate [cytosol] + S-glutathionyl-ethacrynic-acid [cytosol] + Glycoursodeoxycholate [extracellular space] <=> Bicarbonate [extracellular space] + S-glutathionyl-ethacrynic-acid [extracellular space] + Glycoursodeoxycholate [cytosol]. Resistance-Nodulation-Cell Division (RND) TCDB:2.A.60.1.14, no gene assigned.
- Bicarbonate [cytosol] + S-glutathionyl-ethacrynic-acid [cytosol] + Sulfoglycolithocholate(2-) [extracellular space] <=> Bicarbonate [extracellular space] + S-glutathionyl-ethacrynic-acid [extracellular space] + Sulfoglycolithocholate(2-) [cytosol]. Resistance-Nodulation-Cell Division (RND) TCDB:2.A.60.1.14, no gene assigned.
- Reduced glutathione [cytosol] + Bicarbonate [cytosol] + Sulfoglycolithocholate(2-) [extracellular space] <=> Reduced glutathione [extracellular space] + Bicarbonate [extracellular space] + Sulfoglycolithocholate(2-) [cytosol]. Resistance-Nodulation-Cell Division (RND) TCDB:2.A.60.1.14, no gene assigned.
- Bicarbonate [cytosol] + Glutathionyl-leuc4 [cytosol] + Sulfoglycolithocholate(2-) [extracellular space] <=> Bicarbonate [extracellular space] + Glutathionyl-leuc4 [extracellular space] + Sulfoglycolithocholate(2-) [cytosol]. Resistance-Nodulation-Cell Division (RND) TCDB:2.A.60.1.14, no gene assigned.
- Bicarbonate [cytosol] + S-glutathionyl-2-4-dinitrobenzene [cytosol] + Sulfoglycolithocholate(2-) [extracellular space] <=> Bicarbonate [extracellular space] + S-glutathionyl-2-4-dinitrobenzene [extracellular space] + Sulfoglycolithocholate(2-) [cytosol]. Resistance-Nodulation-Cell Division (RND) TCDB:2.A.60.1.14, no gene assigned.
- Bicarbonate [cytosol] + S-glutathionyl-2-4-dinitrobenzene [cytosol] + 2-[(4R)-4-[(1S,2S,5R,7R,10R,11S,14R,15R)-2,15-dimethyl-5-(sulfonatooxy)tetracyclo[8.7.0.0^{2,7}.0^{11,15}]heptadecan-14-yl]pentanamido]ethane-1-sulfonate [extracellular space] <=> Bicarbonate [extracellular space] + S-glutathionyl-2-4-dinitrobenzene [extracellular space] + 2-[(4R)-4-[(1S,2S,5R,7R,10R,11S,14R,15R)-2,15-dimethyl-5-(sulfonatooxy)tetracyclo[8.7.0.0^{2,7}.0^{11,15}]heptadecan-14-yl]pentanamido]ethane-1-sulfonate [cytosol]. Resistance-Nodulation-Cell Division (RND) TCDB:2.A.60.1.14, no gene assigned.
- Reduced glutathione [cytosol] + Bicarbonate [cytosol] + 2-[(4R)-4-[(1S,2S,5R,7R,10R,11S,14R,15R)-2,15-dimethyl-5-(sulfonatooxy)tetracyclo[8.7.0.0^{2,7}.0^{11,15}]heptadecan-14-yl]pentanamido]ethane-1-sulfonate [extracellular space] <=> Reduced glutathione [extracellular space] + Bicarbonate [extracellular space] + 2-[(4R)-4-[(1S,2S,5R,7R,10R,11S,14R,15R)-2,15-dimethyl-5-(sulfonatooxy)tetracyclo[8.7.0.0^{2,7}.0^{11,15}]heptadecan-14-yl]pentanamido]ethane-1-sulfonate [cytosol]. Resistance-Nodulation-Cell Division (RND) TCDB:2.A.60.1.14, no gene assigned.
- Bicarbonate [cytosol] + Glutathionyl-leuc4 [cytosol] + 2-[(4R)-4-[(1S,2S,5R,7R,10R,11S,14R,15R)-2,15-dimethyl-5-(sulfonatooxy)tetracyclo[8.7.0.0^{2,7}.0^{11,15}]heptadecan-14-yl]pentanamido]ethane-1-sulfonate [extracellular space] <=> Bicarbonate [extracellular space] + Glutathionyl-leuc4 [extracellular space] + 2-[(4R)-4-[(1S,2S,5R,7R,10R,11S,14R,15R)-2,15-dimethyl-5-(sulfonatooxy)tetracyclo[8.7.0.0^{2,7}.0^{11,15}]heptadecan-14-yl]pentanamido]ethane-1-sulfonate [cytosol]. Resistance-Nodulation-Cell Division (RND) TCDB:2.A.60.1.14, no gene assigned.
- Bicarbonate [cytosol] + S-glutathionyl-ethacrynic-acid [cytosol] + 2-[(4R)-4-[(1S,2S,5R,7R,10R,11S,14R,15R)-2,15-dimethyl-5-(sulfonatooxy)tetracyclo[8.7.0.0^{2,7}.0^{11,15}]heptadecan-14-yl]pentanamido]ethane-1-sulfonate [extracellular space] <=> Bicarbonate [extracellular space] + S-glutathionyl-ethacrynic-acid [extracellular space] + 2-[(4R)-4-[(1S,2S,5R,7R,10R,11S,14R,15R)-2,15-dimethyl-5-(sulfonatooxy)tetracyclo[8.7.0.0^{2,7}.0^{11,15}]heptadecan-14-yl]pentanamido]ethane-1-sulfonate [cytosol]. Resistance-Nodulation-Cell Division (RND) TCDB:2.A.60.1.14, no gene assigned.
- Bicarbonate [cytosol] + S-glutathionyl-ethacrynic-acid [cytosol] + Sulfochenodeoxycholate [extracellular space] <=> Bicarbonate [extracellular space] + S-glutathionyl-ethacrynic-acid [extracellular space] + Sulfochenodeoxycholate [cytosol]. Resistance-Nodulation-Cell Division (RND) TCDB:2.A.60.1.14, no gene assigned.
- Bicarbonate [cytosol] + Bilirubin [extracellular space] + S-glutathionyl-ethacrynic-acid [cytosol] <=> Bicarbonate [extracellular space] + Bilirubin [cytosol] + S-glutathionyl-ethacrynic-acid [extracellular space]. Resistance-Nodulation-Cell Division (RND) TCDB:2.A.60.1.14, no gene assigned.
- Bicarbonate [cytosol] + Thyox L c [extracellular space] + S-glutathionyl-ethacrynic-acid [cytosol] <=> Bicarbonate [extracellular space] + Thyox L c [cytosol] + S-glutathionyl-ethacrynic-acid [extracellular space]. Resistance-Nodulation-Cell Division (RND) TCDB:2.A.60.1.14, no gene assigned.
- Bicarbonate [cytosol] + Triodthy c [extracellular space] + S-glutathionyl-ethacrynic-acid [cytosol] <=> Bicarbonate [extracellular space] + Triodthy c [cytosol] + S-glutathionyl-ethacrynic-acid [extracellular space]. Resistance-Nodulation-Cell Division (RND) TCDB:2.A.60.1.14, no gene assigned.
- Bicarbonate [cytosol] + S-glutathionyl-ethacrynic-acid [cytosol] + Reverse-triiodthyronine [extracellular space] <=> Bicarbonate [extracellular space] + S-glutathionyl-ethacrynic-acid [extracellular space] + Reverse-triiodthyronine [cytosol]. Resistance-Nodulation-Cell Division (RND) TCDB:2.A.60.1.14, no gene assigned.
- Reduced glutathione [cytosol] + Bicarbonate [cytosol] + Reverse-triiodthyronine [extracellular space] <=> Reduced glutathione [extracellular space] + Bicarbonate [extracellular space] + Reverse-triiodthyronine [cytosol]. Resistance-Nodulation-Cell Division (RND) TCDB:2.A.60.1.14, no gene assigned.
- Bicarbonate [cytosol] + Glutathionyl-leuc4 [cytosol] + Reverse-triiodthyronine [extracellular space] <=> Bicarbonate [extracellular space] + Glutathionyl-leuc4 [extracellular space] + Reverse-triiodthyronine [cytosol]. Resistance-Nodulation-Cell Division (RND) TCDB:2.A.60.1.14, no gene assigned.
- Bicarbonate [cytosol] + S-glutathionyl-2-4-dinitrobenzene [cytosol] + Reverse-triiodthyronine [extracellular space] <=> Bicarbonate [extracellular space] + S-glutathionyl-2-4-dinitrobenzene [extracellular space] + Reverse-triiodthyronine [cytosol]. Resistance-Nodulation-Cell Division (RND) TCDB:2.A.60.1.14, no gene assigned.
- Reverse-triiodthyronine [extracellular space] <=> Reverse-triiodthyronine [cytosol]. Organic anion transporter 5 Utilized transport, no gene assigned.
- Bicarbonate [cytosol] + S-glutathionyl-2-4-dinitrobenzene [cytosol] + Sulfochenodeoxycholate [extracellular space] <=> Bicarbonate [extracellular space] + S-glutathionyl-2-4-dinitrobenzene [extracellular space] + Sulfochenodeoxycholate [cytosol]. Resistance-Nodulation-Cell Division (RND) TCDB:2.A.60.1.14, no gene assigned.
- Bicarbonate [cytosol] + Bilirubin [extracellular space] + S-glutathionyl-2-4-dinitrobenzene [cytosol] <=> Bicarbonate [extracellular space] + Bilirubin [cytosol] + S-glutathionyl-2-4-dinitrobenzene [extracellular space]. Resistance-Nodulation-Cell Division (RND) TCDB:2.A.60.1.14, no gene assigned.
- Bicarbonate [cytosol] + Thyox L c [extracellular space] + S-glutathionyl-2-4-dinitrobenzene [cytosol] <=> Bicarbonate [extracellular space] + Thyox L c [cytosol] + S-glutathionyl-2-4-dinitrobenzene [extracellular space]. Resistance-Nodulation-Cell Division (RND) TCDB:2.A.60.1.14, no gene assigned.
- Bicarbonate [cytosol] + Triodthy c [extracellular space] + S-glutathionyl-2-4-dinitrobenzene [cytosol] <=> Bicarbonate [extracellular space] + Triodthy c [cytosol] + S-glutathionyl-2-4-dinitrobenzene [extracellular space]. Resistance-Nodulation-Cell Division (RND) TCDB:2.A.60.1.14, no gene assigned.
- Bicarbonate [cytosol] + Prostge2 c [extracellular space] + S-glutathionyl-2-4-dinitrobenzene [cytosol] <=> Bicarbonate [extracellular space] + Prostge2 c [cytosol] + S-glutathionyl-2-4-dinitrobenzene [extracellular space]. Resistance-Nodulation-Cell Division (RND) TCDB:2.A.60.1.14, no gene assigned.
- Bicarbonate [cytosol] + Arachd c [extracellular space] + S-glutathionyl-2-4-dinitrobenzene [cytosol] <=> Bicarbonate [extracellular space] + Arachd c [cytosol] + S-glutathionyl-2-4-dinitrobenzene [extracellular space]. Resistance-Nodulation-Cell Division (RND) TCDB:2.A.60.1.5, no gene assigned.
- Bicarbonate [cytosol] + LeuktrC4 c [extracellular space] + S-glutathionyl-2-4-dinitrobenzene [cytosol] <=> Bicarbonate [extracellular space] + LeuktrC4 c [cytosol] + S-glutathionyl-2-4-dinitrobenzene [extracellular space]. Resistance-Nodulation-Cell Division (RND) TCDB:2.A.60.1.5, no gene assigned.
- Bicarbonate [cytosol] + Estrones c [extracellular space] + S-glutathionyl-2-4-dinitrobenzene [cytosol] <=> Bicarbonate [extracellular space] + Estrones c [cytosol] + S-glutathionyl-2-4-dinitrobenzene [extracellular space]. Resistance-Nodulation-Cell Division (RND) TCDB:2.A.60.1.5, no gene assigned.
- Bicarbonate [cytosol] + Dheas c [extracellular space] + S-glutathionyl-2-4-dinitrobenzene [cytosol] <=> Bicarbonate [extracellular space] + Dheas c [cytosol] + S-glutathionyl-2-4-dinitrobenzene [extracellular space]. Resistance-Nodulation-Cell Division (RND) TCDB:2.A.60.1.5, no gene assigned.
- Bicarbonate [cytosol] + Bildglcur c [extracellular space] + S-glutathionyl-2-4-dinitrobenzene [cytosol] <=> Bicarbonate [extracellular space] + Bildglcur c [cytosol] + S-glutathionyl-2-4-dinitrobenzene [extracellular space]. Resistance-Nodulation-Cell Division (RND) TCDB:2.A.60.1.5, no gene assigned.
- Bicarbonate [cytosol] + LeuktrD4 c [extracellular space] + S-glutathionyl-2-4-dinitrobenzene [cytosol] <=> Bicarbonate [extracellular space] + LeuktrD4 c [cytosol] + S-glutathionyl-2-4-dinitrobenzene [extracellular space]. Resistance-Nodulation-Cell Division (RND) TCDB:2.A.60.1.5, no gene assigned.
- Bicarbonate [cytosol] + Wharachd r [extracellular space] + S-glutathionyl-2-4-dinitrobenzene [cytosol] <=> Bicarbonate [extracellular space] + Wharachd r [cytosol] + S-glutathionyl-2-4-dinitrobenzene [extracellular space]. Resistance-Nodulation-Cell Division (RND) TCDB:2.A.60.1.5, no gene assigned.
- Bicarbonate [cytosol] + S-glutathionyl-2-4-dinitrobenzene [cytosol] + Thromboxane-b2 [extracellular space] <=> Bicarbonate [extracellular space] + S-glutathionyl-2-4-dinitrobenzene [extracellular space] + Thromboxane-b2 [cytosol]. Resistance-Nodulation-Cell Division (RND) TCDB:2.A.60.1.5, no gene assigned.
- Reduced glutathione [cytosol] + Bicarbonate [cytosol] + Thromboxane-b2 [extracellular space] <=> Reduced glutathione [extracellular space] + Bicarbonate [extracellular space] + Thromboxane-b2 [cytosol]. Resistance-Nodulation-Cell Division (RND) TCDB:2.A.60.1.5, no gene assigned.
- Bicarbonate [cytosol] + Glutathionyl-leuc4 [cytosol] + Thromboxane-b2 [extracellular space] <=> Bicarbonate [extracellular space] + Glutathionyl-leuc4 [extracellular space] + Thromboxane-b2 [cytosol]. Resistance-Nodulation-Cell Division (RND) TCDB:2.A.60.1.5, no gene assigned.
- Bicarbonate [cytosol] + S-glutathionyl-ethacrynic-acid [cytosol] + Thromboxane-b2 [extracellular space] <=> Bicarbonate [extracellular space] + S-glutathionyl-ethacrynic-acid [extracellular space] + Thromboxane-b2 [cytosol]. Resistance-Nodulation-Cell Division (RND) TCDB:2.A.60.1.5, no gene assigned.
- Thromboxane-b2 [extracellular space] <=> Thromboxane-b2 [cytosol]. Organic anion transporter 5 Utilized transport, no gene assigned.
- Bicarbonate [cytosol] + Prostge2 c [extracellular space] + S-glutathionyl-ethacrynic-acid [cytosol] <=> Bicarbonate [extracellular space] + Prostge2 c [cytosol] + S-glutathionyl-ethacrynic-acid [extracellular space]. Resistance-Nodulation-Cell Division (RND) TCDB:2.A.60.1.14, no gene assigned.
- Bicarbonate [cytosol] + Arachd c [extracellular space] + S-glutathionyl-ethacrynic-acid [cytosol] <=> Bicarbonate [extracellular space] + Arachd c [cytosol] + S-glutathionyl-ethacrynic-acid [extracellular space]. Resistance-Nodulation-Cell Division (RND) TCDB:2.A.60.1.5, no gene assigned.
- Bicarbonate [cytosol] + LeuktrC4 c [extracellular space] + S-glutathionyl-ethacrynic-acid [cytosol] <=> Bicarbonate [extracellular space] + LeuktrC4 c [cytosol] + S-glutathionyl-ethacrynic-acid [extracellular space]. Resistance-Nodulation-Cell Division (RND) TCDB:2.A.60.1.5, no gene assigned.
- Bicarbonate [cytosol] + Estrones c [extracellular space] + S-glutathionyl-ethacrynic-acid [cytosol] <=> Bicarbonate [extracellular space] + Estrones c [cytosol] + S-glutathionyl-ethacrynic-acid [extracellular space]. Resistance-Nodulation-Cell Division (RND) TCDB:2.A.60.1.5, no gene assigned.
- Bicarbonate [cytosol] + Dheas c [extracellular space] + S-glutathionyl-ethacrynic-acid [cytosol] <=> Bicarbonate [extracellular space] + Dheas c [cytosol] + S-glutathionyl-ethacrynic-acid [extracellular space]. Resistance-Nodulation-Cell Division (RND) TCDB:2.A.60.1.5, no gene assigned.
- Bicarbonate [cytosol] + Bildglcur c [extracellular space] + S-glutathionyl-ethacrynic-acid [cytosol] <=> Bicarbonate [extracellular space] + Bildglcur c [cytosol] + S-glutathionyl-ethacrynic-acid [extracellular space]. Resistance-Nodulation-Cell Division (RND) TCDB:2.A.60.1.5, no gene assigned.
- Bicarbonate [cytosol] + LeuktrD4 c [extracellular space] + S-glutathionyl-ethacrynic-acid [cytosol] <=> Bicarbonate [extracellular space] + LeuktrD4 c [cytosol] + S-glutathionyl-ethacrynic-acid [extracellular space]. Resistance-Nodulation-Cell Division (RND) TCDB:2.A.60.1.5, no gene assigned.
- Bicarbonate [cytosol] + Wharachd r [extracellular space] + S-glutathionyl-ethacrynic-acid [cytosol] <=> Bicarbonate [extracellular space] + Wharachd r [cytosol] + S-glutathionyl-ethacrynic-acid [extracellular space]. Resistance-Nodulation-Cell Division (RND) TCDB:2.A.60.1.5, no gene assigned.
- Bicarbonate [cytosol] + LeuktrA4 c [extracellular space] + S-glutathionyl-ethacrynic-acid [cytosol] <=> Bicarbonate [extracellular space] + LeuktrA4 c [cytosol] + S-glutathionyl-ethacrynic-acid [extracellular space]. Resistance-Nodulation-Cell Division (RND) TCDB:2.A.60.1.5, no gene assigned.
- Bicarbonate [cytosol] + LeuktrB4 c [extracellular space] + S-glutathionyl-ethacrynic-acid [cytosol] <=> Bicarbonate [extracellular space] + LeuktrB4 c [cytosol] + S-glutathionyl-ethacrynic-acid [extracellular space]. Resistance-Nodulation-Cell Division (RND) TCDB:2.A.60.1.5, no gene assigned.
- Bicarbonate [cytosol] + LeuktrE4 c [extracellular space] + S-glutathionyl-ethacrynic-acid [cytosol] <=> Bicarbonate [extracellular space] + LeuktrE4 c [cytosol] + S-glutathionyl-ethacrynic-acid [extracellular space]. Resistance-Nodulation-Cell Division (RND) TCDB:2.A.60.1.5, no gene assigned.
- Bicarbonate [cytosol] + LeuktrF4 c [extracellular space] + S-glutathionyl-ethacrynic-acid [cytosol] <=> Bicarbonate [extracellular space] + LeuktrF4 c [cytosol] + S-glutathionyl-ethacrynic-acid [extracellular space]. Resistance-Nodulation-Cell Division (RND) TCDB:2.A.60.1.5, no gene assigned.
- Bicarbonate [cytosol] + Bilglcur c [extracellular space] + S-glutathionyl-ethacrynic-acid [cytosol] <=> Bicarbonate [extracellular space] + Bilglcur c [cytosol] + S-glutathionyl-ethacrynic-acid [extracellular space]. Resistance-Nodulation-Cell Division (RND) TCDB:2.A.60.1.5, no gene assigned.
- Bicarbonate [cytosol] + S-glutathionyl-ethacrynic-acid [cytosol] + Prostaglandin A1(1-) [extracellular space] <=> Bicarbonate [extracellular space] + S-glutathionyl-ethacrynic-acid [extracellular space] + Prostaglandin A1(1-) [cytosol]. Resistance-Nodulation-Cell Division (RND) TCDB:2.A.60.1.5, no gene assigned.
- Bicarbonate [cytosol] + S-glutathionyl-ethacrynic-acid [cytosol] + Prostaglandin A2 [extracellular space] <=> Bicarbonate [extracellular space] + S-glutathionyl-ethacrynic-acid [extracellular space] + Prostaglandin A2 [cytosol]. Resistance-Nodulation-Cell Division (RND) TCDB:2.A.60.1.5, no gene assigned.
- Bicarbonate [cytosol] + S-glutathionyl-ethacrynic-acid [cytosol] + Prostaglandin-b1 [extracellular space] <=> Bicarbonate [extracellular space] + S-glutathionyl-ethacrynic-acid [extracellular space] + Prostaglandin-b1 [cytosol]. Resistance-Nodulation-Cell Division (RND) TCDB:2.A.60.1.5, no gene assigned.
- Bicarbonate [cytosol] + S-glutathionyl-ethacrynic-acid [cytosol] + Prostaglandin-b2 [extracellular space] <=> Bicarbonate [extracellular space] + S-glutathionyl-ethacrynic-acid [extracellular space] + Prostaglandin-b2 [cytosol]. Resistance-Nodulation-Cell Division (RND) TCDB:2.A.60.1.5, no gene assigned.
- Bicarbonate [cytosol] + S-glutathionyl-ethacrynic-acid [cytosol] + Prostaglandin C1(1-) [extracellular space] <=> Bicarbonate [extracellular space] + S-glutathionyl-ethacrynic-acid [extracellular space] + Prostaglandin C1(1-) [cytosol]. Resistance-Nodulation-Cell Division (RND) TCDB:2.A.60.1.5, no gene assigned.
- Bicarbonate [cytosol] + S-glutathionyl-ethacrynic-acid [cytosol] + Prostaglandin-c2 [extracellular space] <=> Bicarbonate [extracellular space] + S-glutathionyl-ethacrynic-acid [extracellular space] + Prostaglandin-c2 [cytosol]. Resistance-Nodulation-Cell Division (RND) TCDB:2.A.60.1.5, no gene assigned.
- Bicarbonate [cytosol] + S-glutathionyl-ethacrynic-acid [cytosol] + Prostaglandin-d1 [extracellular space] <=> Bicarbonate [extracellular space] + S-glutathionyl-ethacrynic-acid [extracellular space] + Prostaglandin-d1 [cytosol]. Resistance-Nodulation-Cell Division (RND) TCDB:2.A.60.1.5, no gene assigned.
- Bicarbonate [cytosol] + Prostgd2 c [extracellular space] + S-glutathionyl-ethacrynic-acid [cytosol] <=> Bicarbonate [extracellular space] + Prostgd2 c [cytosol] + S-glutathionyl-ethacrynic-acid [extracellular space]. Resistance-Nodulation-Cell Division (RND) TCDB:2.A.60.1.5, no gene assigned.
- Bicarbonate [cytosol] + S-glutathionyl-ethacrynic-acid [cytosol] + Prostaglandin-d3 [extracellular space] <=> Bicarbonate [extracellular space] + S-glutathionyl-ethacrynic-acid [extracellular space] + Prostaglandin-d3 [cytosol]. Resistance-Nodulation-Cell Division (RND) TCDB:2.A.60.1.5, no gene assigned.
- Bicarbonate [cytosol] + Prostge1 c [extracellular space] + S-glutathionyl-ethacrynic-acid [cytosol] <=> Bicarbonate [extracellular space] + Prostge1 c [cytosol] + S-glutathionyl-ethacrynic-acid [extracellular space]. Resistance-Nodulation-Cell Division (RND) TCDB:2.A.60.1.5, no gene assigned.
- Bicarbonate [cytosol] + S-glutathionyl-ethacrynic-acid [cytosol] + Prostaglandin E3 [extracellular space] <=> Bicarbonate [extracellular space] + S-glutathionyl-ethacrynic-acid [extracellular space] + Prostaglandin E3 [cytosol]. Resistance-Nodulation-Cell Division (RND) TCDB:2.A.60.1.5, no gene assigned.
- Bicarbonate [cytosol] + S-glutathionyl-ethacrynic-acid [cytosol] + Prostaglandin-f1alpha [extracellular space] <=> Bicarbonate [extracellular space] + S-glutathionyl-ethacrynic-acid [extracellular space] + Prostaglandin-f1alpha [cytosol]. Resistance-Nodulation-Cell Division (RND) TCDB:2.A.60.1.5, no gene assigned.
- Bicarbonate [cytosol] + Prostgf2 c [extracellular space] + S-glutathionyl-ethacrynic-acid [cytosol] <=> Bicarbonate [extracellular space] + Prostgf2 c [cytosol] + S-glutathionyl-ethacrynic-acid [extracellular space]. Resistance-Nodulation-Cell Division (RND) TCDB:2.A.60.1.5, no gene assigned.
- Bicarbonate [cytosol] + S-glutathionyl-ethacrynic-acid [cytosol] + Prostaglandin-f2beta [extracellular space] <=> Bicarbonate [extracellular space] + S-glutathionyl-ethacrynic-acid [extracellular space] + Prostaglandin-f2beta [cytosol]. Resistance-Nodulation-Cell Division (RND) TCDB:2.A.60.1.5, no gene assigned.
- Bicarbonate [cytosol] + S-glutathionyl-ethacrynic-acid [cytosol] + Prostaglandin-g2 [extracellular space] <=> Bicarbonate [extracellular space] + S-glutathionyl-ethacrynic-acid [extracellular space] + Prostaglandin-g2 [cytosol]. Resistance-Nodulation-Cell Division (RND) TCDB:2.A.60.1.5, no gene assigned.
- Bicarbonate [cytosol] + Prostgh2 c [extracellular space] + S-glutathionyl-ethacrynic-acid [cytosol] <=> Bicarbonate [extracellular space] + Prostgh2 c [cytosol] + S-glutathionyl-ethacrynic-acid [extracellular space]. Resistance-Nodulation-Cell Division (RND) TCDB:2.A.60.1.5, no gene assigned.
- Bicarbonate [cytosol] + Prostgi2 c [extracellular space] + S-glutathionyl-ethacrynic-acid [cytosol] <=> Bicarbonate [extracellular space] + Prostgi2 c [cytosol] + S-glutathionyl-ethacrynic-acid [extracellular space]. Resistance-Nodulation-Cell Division (RND) TCDB:2.A.60.1.5, no gene assigned.
- Bicarbonate [extracellular space] + Hista c [cytosol] + S-glutathionyl-ethacrynic-acid [extracellular space] <=> Bicarbonate [cytosol] + Hista c [extracellular space] + S-glutathionyl-ethacrynic-acid [cytosol]. Resistance-Nodulation-Cell Division (RND) TCDB:2.A.60.1.14, no gene assigned.
- Bicarbonate [extracellular space] + Nrpphr c [cytosol] + S-glutathionyl-ethacrynic-acid [extracellular space] <=> Bicarbonate [cytosol] + Nrpphr c [extracellular space] + S-glutathionyl-ethacrynic-acid [cytosol]. Resistance-Nodulation-Cell Division (RND) TCDB:2.A.60.1.14, no gene assigned.
- Bicarbonate [extracellular space] + Srtn c [cytosol] + S-glutathionyl-ethacrynic-acid [extracellular space] <=> Bicarbonate [cytosol] + Srtn c [extracellular space] + S-glutathionyl-ethacrynic-acid [cytosol]. Resistance-Nodulation-Cell Division (RND) TCDB:2.A.60.1.14, no gene assigned.
- Bicarbonate [extracellular space] + Ach c [cytosol] + S-glutathionyl-ethacrynic-acid [extracellular space] <=> Bicarbonate [cytosol] + Ach c [extracellular space] + S-glutathionyl-ethacrynic-acid [cytosol]. Resistance-Nodulation-Cell Division (RND) TCDB:2.A.60.1.14, no gene assigned.
- Bicarbonate [extracellular space] + Dopamine [cytosol] + S-glutathionyl-ethacrynic-acid [extracellular space] <=> Bicarbonate [cytosol] + Dopamine [extracellular space] + S-glutathionyl-ethacrynic-acid [cytosol]. Resistance-Nodulation-Cell Division (RND) TCDB:2.A.60.1.14, no gene assigned.
- Dopamine [extracellular space] + 2 Sodium [extracellular space] <=> 2 Sodium [cytosol] + Dopamine [cytosol]. DOPAt4 LPAREN 2 RPAREN r, no gene assigned.
- Dopamine [extracellular space] <=> Dopamine [cytosol]. Dopamine uniport, no gene assigned.
- 2 ATP [cytosol] + 2 H2O [cytosol] + 3 Dopamine [cytosol] <=> 2 ADP [cytosol] + 2 H+ [cytosol] + 2 Phosphate [cytosol] + 3 Dopamine [extracellular space]. Dopamine secretion via secretory vesicle (ATP driven), no gene assigned.
- Reduced glutathione [cytosol] + Bicarbonate [cytosol] + Dopamine [extracellular space] <=> Reduced glutathione [extracellular space] + Bicarbonate [extracellular space] + Dopamine [cytosol]. Resistance-Nodulation-Cell Division (RND) TCDB:2.A.60.1.14, no gene assigned.
- Bicarbonate [extracellular space] + Dopamine [cytosol] + Glutathionyl-leuc4 [extracellular space] <=> Bicarbonate [cytosol] + Dopamine [extracellular space] + Glutathionyl-leuc4 [cytosol]. Resistance-Nodulation-Cell Division (RND) TCDB:2.A.60.1.14, no gene assigned.
- Bicarbonate [cytosol] + Taurocholic acid [extracellular space] + Glutathionyl-leuc4 [cytosol] <=> Taurocholic acid [cytosol] + Bicarbonate [extracellular space] + Glutathionyl-leuc4 [extracellular space]. Resistance-Nodulation-Cell Division (RND) TCDB:2.A.60.1.14, no gene assigned.
- Bicarbonate [cytosol] + Tdchola c [extracellular space] + Glutathionyl-leuc4 [cytosol] <=> Bicarbonate [extracellular space] + Tdchola c [cytosol] + Glutathionyl-leuc4 [extracellular space]. Resistance-Nodulation-Cell Division (RND) TCDB:2.A.60.1.14, no gene assigned.
- Bicarbonate [cytosol] + Glutathionyl-leuc4 [cytosol] + Sulfochenodeoxycholate [extracellular space] <=> Bicarbonate [extracellular space] + Glutathionyl-leuc4 [extracellular space] + Sulfochenodeoxycholate [cytosol]. Resistance-Nodulation-Cell Division (RND) TCDB:2.A.60.1.14, no gene assigned.
- Bicarbonate [cytosol] + Bilirubin [extracellular space] + Glutathionyl-leuc4 [cytosol] <=> Bicarbonate [extracellular space] + Bilirubin [cytosol] + Glutathionyl-leuc4 [extracellular space]. Resistance-Nodulation-Cell Division (RND) TCDB:2.A.60.1.14, no gene assigned.
- Bicarbonate [cytosol] + Thyox L c [extracellular space] + Glutathionyl-leuc4 [cytosol] <=> Bicarbonate [extracellular space] + Thyox L c [cytosol] + Glutathionyl-leuc4 [extracellular space]. Resistance-Nodulation-Cell Division (RND) TCDB:2.A.60.1.14, no gene assigned.
- Bicarbonate [cytosol] + Triodthy c [extracellular space] + Glutathionyl-leuc4 [cytosol] <=> Bicarbonate [extracellular space] + Triodthy c [cytosol] + Glutathionyl-leuc4 [extracellular space]. Resistance-Nodulation-Cell Division (RND) TCDB:2.A.60.1.14, no gene assigned.
- Bicarbonate [cytosol] + Prostge2 c [extracellular space] + Glutathionyl-leuc4 [cytosol] <=> Bicarbonate [extracellular space] + Prostge2 c [cytosol] + Glutathionyl-leuc4 [extracellular space]. Resistance-Nodulation-Cell Division (RND) TCDB:2.A.60.1.14, no gene assigned.
- Bicarbonate [cytosol] + Arachd c [extracellular space] + Glutathionyl-leuc4 [cytosol] <=> Bicarbonate [extracellular space] + Arachd c [cytosol] + Glutathionyl-leuc4 [extracellular space]. Resistance-Nodulation-Cell Division (RND) TCDB:2.A.60.1.5, no gene assigned.
- Bicarbonate [cytosol] + LeuktrC4 c [extracellular space] + Glutathionyl-leuc4 [cytosol] <=> Bicarbonate [extracellular space] + LeuktrC4 c [cytosol] + Glutathionyl-leuc4 [extracellular space]. Resistance-Nodulation-Cell Division (RND) TCDB:2.A.60.1.5, no gene assigned.
- Bicarbonate [cytosol] + Estrones c [extracellular space] + Glutathionyl-leuc4 [cytosol] <=> Bicarbonate [extracellular space] + Estrones c [cytosol] + Glutathionyl-leuc4 [extracellular space]. Resistance-Nodulation-Cell Division (RND) TCDB:2.A.60.1.5, no gene assigned.
- Bicarbonate [cytosol] + Dheas c [extracellular space] + Glutathionyl-leuc4 [cytosol] <=> Bicarbonate [extracellular space] + Dheas c [cytosol] + Glutathionyl-leuc4 [extracellular space]. Resistance-Nodulation-Cell Division (RND) TCDB:2.A.60.1.5, no gene assigned.
- Bicarbonate [cytosol] + Bildglcur c [extracellular space] + Glutathionyl-leuc4 [cytosol] <=> Bicarbonate [extracellular space] + Bildglcur c [cytosol] + Glutathionyl-leuc4 [extracellular space]. Resistance-Nodulation-Cell Division (RND) TCDB:2.A.60.1.5, no gene assigned.
- Bicarbonate [cytosol] + LeuktrD4 c [extracellular space] + Glutathionyl-leuc4 [cytosol] <=> Bicarbonate [extracellular space] + LeuktrD4 c [cytosol] + Glutathionyl-leuc4 [extracellular space]. Resistance-Nodulation-Cell Division (RND) TCDB:2.A.60.1.5, no gene assigned.
- Bicarbonate [cytosol] + Wharachd r [extracellular space] + Glutathionyl-leuc4 [cytosol] <=> Bicarbonate [extracellular space] + Wharachd r [cytosol] + Glutathionyl-leuc4 [extracellular space]. Resistance-Nodulation-Cell Division (RND) TCDB:2.A.60.1.5, no gene assigned.
- Bicarbonate [cytosol] + LeuktrA4 c [extracellular space] + Glutathionyl-leuc4 [cytosol] <=> Bicarbonate [extracellular space] + LeuktrA4 c [cytosol] + Glutathionyl-leuc4 [extracellular space]. Resistance-Nodulation-Cell Division (RND) TCDB:2.A.60.1.5, no gene assigned.
- Bicarbonate [cytosol] + LeuktrB4 c [extracellular space] + Glutathionyl-leuc4 [cytosol] <=> Bicarbonate [extracellular space] + LeuktrB4 c [cytosol] + Glutathionyl-leuc4 [extracellular space]. Resistance-Nodulation-Cell Division (RND) TCDB:2.A.60.1.5, no gene assigned.
- Bicarbonate [cytosol] + LeuktrE4 c [extracellular space] + Glutathionyl-leuc4 [cytosol] <=> Bicarbonate [extracellular space] + LeuktrE4 c [cytosol] + Glutathionyl-leuc4 [extracellular space]. Resistance-Nodulation-Cell Division (RND) TCDB:2.A.60.1.5, no gene assigned.
- Bicarbonate [cytosol] + LeuktrF4 c [extracellular space] + Glutathionyl-leuc4 [cytosol] <=> Bicarbonate [extracellular space] + LeuktrF4 c [cytosol] + Glutathionyl-leuc4 [extracellular space]. Resistance-Nodulation-Cell Division (RND) TCDB:2.A.60.1.5, no gene assigned.
- Bicarbonate [cytosol] + Bilglcur c [extracellular space] + Glutathionyl-leuc4 [cytosol] <=> Bicarbonate [extracellular space] + Bilglcur c [cytosol] + Glutathionyl-leuc4 [extracellular space]. Resistance-Nodulation-Cell Division (RND) TCDB:2.A.60.1.5, no gene assigned.
- Bicarbonate [cytosol] + Glutathionyl-leuc4 [cytosol] + Prostaglandin A1(1-) [extracellular space] <=> Bicarbonate [extracellular space] + Glutathionyl-leuc4 [extracellular space] + Prostaglandin A1(1-) [cytosol]. Resistance-Nodulation-Cell Division (RND) TCDB:2.A.60.1.5, no gene assigned.
- Bicarbonate [cytosol] + Glutathionyl-leuc4 [cytosol] + Prostaglandin A2 [extracellular space] <=> Bicarbonate [extracellular space] + Glutathionyl-leuc4 [extracellular space] + Prostaglandin A2 [cytosol]. Resistance-Nodulation-Cell Division (RND) TCDB:2.A.60.1.5, no gene assigned.
- Bicarbonate [cytosol] + Glutathionyl-leuc4 [cytosol] + Prostaglandin-b1 [extracellular space] <=> Bicarbonate [extracellular space] + Glutathionyl-leuc4 [extracellular space] + Prostaglandin-b1 [cytosol]. Resistance-Nodulation-Cell Division (RND) TCDB:2.A.60.1.5, no gene assigned.
- Bicarbonate [cytosol] + Glutathionyl-leuc4 [cytosol] + Prostaglandin-b2 [extracellular space] <=> Bicarbonate [extracellular space] + Glutathionyl-leuc4 [extracellular space] + Prostaglandin-b2 [cytosol]. Resistance-Nodulation-Cell Division (RND) TCDB:2.A.60.1.5, no gene assigned.
- Bicarbonate [cytosol] + Glutathionyl-leuc4 [cytosol] + Prostaglandin C1(1-) [extracellular space] <=> Bicarbonate [extracellular space] + Glutathionyl-leuc4 [extracellular space] + Prostaglandin C1(1-) [cytosol]. Resistance-Nodulation-Cell Division (RND) TCDB:2.A.60.1.5, no gene assigned.

Subsystem: Transport, extracellular